UMP biosynthesis II in Holdemania filiformis DSM 12042
Subsystem of Generated by homology with MetaCyc database (JunGeng/Microbiota-D3), a genome-scale metabolic model of Holdemania filiformis DSM 12042. It holds 5 reactions and 7 genes.

- (S)-dihydroorotate + H2O ⇌ N-carbamoyl-L-aspartate + H+ in the system. dihydroorotase;dihydrooratase (EC 3.5.2.3), encoded by WP_006058824.1.
- carbamoyl phosphate + L-aspartate ⇌ N-carbamoyl-L-aspartate + H+ + phosphate in the system. aspartate carbamoyltransferase;aspartate transcarbamylase (EC 2.1.3.2), encoded by WP_039864231.1.
- 2 ATP + L-glutamine + hydrogencarbonate + H2O → 2 ADP + carbamoyl phosphate + L-glutamate + 2 H+ + phosphate in the system. carbamoyl phosphate synthase;carbamoyl-phosphate synthetase;carbamoyl phosphate synthetase;glutamine-dependent carbamoyl-phosphate synthase;carbamoyl-phosphate synthase (glutamine-hydrolysing) (EC 6.3.5.5), encoded by WP_006058825.1 or WP_006058826.1 or WP_039864232.1.
- orotidine 5'-phosphate + H+ → CO2 + UMP in the system. orotidine-5'-phosphate decarboxylase;orotidine 5'-phosphate decarboxylase (EC 4.1.1.23), encoded by WP_039864480.1.
- orotidine 5'-phosphate + diphosphate ⇌ orotate + 5-phospho-alpha-D-ribose 1-diphosphate in the system. orotate phosphoribosyltransferase (EC 2.4.2.10), encoded by WP_006058831.1.

Genes: WP_006058824.1, WP_039864231.1, WP_006058825.1, WP_006058826.1, WP_039864232.1, WP_039864480.1, WP_006058831.1